One subsystem of Zymomonas_mobilis_subsp__mobilis_ATCC_10988_SEED_model (sandialabs/RetSynth), a genome-scale metabolic model of Zymomonas mobilis: 3 reactions and 3 genes.
The model file names no subsystems; reactions are grouped by the subsystem or pathway that their identifiers have in BiGG, VMH, KEGG or MetaCyc, so a group may be only a fragment of its pathway.

1. Geranylgeranyl-diphosphate:geranylgeranyl-diphosphate, EC 2.5.1.32
   2 Geranylgeranyl diphosphate → PPi + Prephytoene diphosphate  (cytosol_0)
   Genes: kb|g.2283.peg.90 or kb|g.2283.peg.695 or kb|g.2283.peg.931

2. prephytoene diphosphate:geranylgeranyl-diphosphate, EC 2.5.1.32
   Prephytoene diphosphate → Phytoene + PPi  (cytosol_0)
   Genes: kb|g.2283.peg.90 or kb|g.2283.peg.695 or kb|g.2283.peg.931

3. prephytoene diphosphate:geranylgeranyl-diphosphate, EC 2.5.1.32
   Prephytoene diphosphate → 15-cis-Phytoene + PPi  (cytosol_0)
   Genes: kb|g.2283.peg.90 or kb|g.2283.peg.695 or kb|g.2283.peg.931

Genes: kb|g.2283.peg.90, kb|g.2283.peg.695, kb|g.2283.peg.931

Subsystem: Carotenoid biosynthesis